Pathway: Ubiquinone and other terpenoid-quinone biosynthesis - Lactobacillus johnsonii NCC 533
KEGG pathway ljo00130
Organism: Lactobacillus johnsonii NCC 533 (Prokaryotes > Bacteria > Bacilli > Lactobacillus)
Derived from the reference map by orthology, which does not show that the pathway is active here.
Class: Metabolism > Metabolism of cofactors and vitamins

Reactions
* 2-Methoxy-6-all-trans-polyprenyl-1,4-benzoquinol => 5-Methoxy-2-methyl-3-(all-trans-polyprenyl)benzene-1,4-diol. S-Adenosyl-L-methionine + 2-Methoxy-6-all-trans-polyprenyl-1,4-benzoquinol <=> S-Adenosyl-L-homocysteine + 5-Methoxy-2-methyl-3-(all-trans-polyprenyl)benzene-1,4-diol (R09737, EC 2.1.1.201). Catalysed by demethylmenaquinone methyltransferase / 2-methoxy-6-polyprenyl-1,4-benzoquinol methylase: LJ_0053.
* 1,4-Dihydroxy-2-naphthoate + all-trans-Polyprenyl diphosphate => Demethylmenaquinol. all-trans-Polyprenyl diphosphate + 1,4-Dihydroxy-2-naphthoate <=> Demethylmenaquinol + Diphosphate + CO2 (R10757, EC 2.5.1.74). Catalysed by 1,4-dihydroxy-2-naphthoate polyprenyltransferase: LJ_1814.
* Demethylmenaquinol => Menaquinol. Demethylmenaquinol + S-Adenosyl-L-methionine <=> Menaquinol + S-Adenosyl-L-homocysteine (R09736, EC 2.1.1.163). Catalysed by demethylmenaquinone methyltransferase / 2-methoxy-6-polyprenyl-1,4-benzoquinol methylase: LJ_0053.
* 2-Polyprenyl-6-methoxy-1,4-benzoquinone + S-Adenosyl-L-methionine <=> 2-Polyprenyl-3-methyl-6-methoxy-1,4-benzoquinone + S-Adenosyl-L-homocysteine (R08774). Catalysed by demethylmenaquinone methyltransferase / 2-methoxy-6-polyprenyl-1,4-benzoquinol methylase: LJ_0053.
